A KEGG organism pathway
Organism: Psychrobacter sp. G (Prokaryotes > Bacteria > other Gammaproteobacteria > Psychrobacter)
Derived from the reference map by orthology, which does not show that the pathway is active here.

Reaction sequence 1:
1. Acetyl-CoA + Oxaloacetate <=> Citrate. Citrate + CoA <=> Acetyl-CoA + H2O + Oxaloacetate (R00351, EC 2.3.3.1, 2.3.3.5). Catalysed by citrate synthase: gltA (PSYCG_00735); 2-methylcitrate synthase: PSYCG_06890.
2. Citrate <=> cis-Aconitate. Citrate <=> cis-Aconitate + H2O (R01325, EC 4.2.1.3). Catalysed by aconitate hydratase 2 / 2-methylisocitrate dehydratase: PSYCG_04240; aconitate hydratase A / 2-methylisocitrate dehydratase: PSYCG_12830.
3. cis-Aconitate <=> Isocitrate. Isocitrate <=> cis-Aconitate + H2O (R01900, EC 4.2.1.3). Catalysed by aconitate hydratase 2 / 2-methylisocitrate dehydratase: PSYCG_04240; aconitate hydratase A / 2-methylisocitrate dehydratase: PSYCG_12830.
4. Isocitrate => Glyoxylate. Isocitrate <=> Succinate + Glyoxylate (R00479, EC 4.1.3.1). Catalysed by isocitrate/methylisocitrate lyase: PSYCG_10140.
5. Acetyl-CoA + Glyoxylate <=> (S)-Malate. (S)-Malate + CoA <=> Acetyl-CoA + H2O + Glyoxylate (R00472, EC 2.3.3.9). Catalysed by malate synthase: PSYCG_10235.
6. (S)-Malate <=> Oxaloacetate. (S)-Malate + NAD+ <=> Oxaloacetate + NADH + H+ (R00342, EC 1.1.1.37). Catalysed by malate dehydrogenase: PSYCG_11080.

Reaction sequence 2 (genes listed for only part of it):
1. D-Ribulose 1,5-bisphosphate => 2-Phosphoglycolate + 3-Phospho-D-glycerate. Reaction R03140. No gene is listed for this step.
2. 2-Phosphoglycolate => Glycolate. 2-Phosphoglycolate + H2O <=> Glycolate + Orthophosphate (R01334, EC 3.1.3.18). Catalysed by phosphoglycolate phosphatase: PSYCG_01655, PSYCG_13245.
3. Glycolate + Oxygen <=> Glyoxylate + Hydrogen peroxide (R00475, EC 1.1.3.15). Catalysed by glycolate dehydrogenase FAD-linked subunit: PSYCG_10275; glycolate dehydrogenase FAD-binding subunit: glcE (PSYCG_10280); glycolate dehydrogenase iron-sulfur subunit: glcF (PSYCG_10285).
4. Hydrogen peroxide => Oxygen. 2 Hydrogen peroxide <=> Oxygen + 2 H2O (R00009, EC 1.11.1.6). Catalysed by catalase: PSYCG_03125, PSYCG_10850.
5. From the product of step 3: Glyoxylate + L-Glutamate => 2-Oxoglutarate + Glycine. Glycine + 2-Oxoglutarate <=> Glyoxylate + L-Glutamate (R00372, EC 2.6.1.44). Catalysed by alanine-glyoxylate transaminase / serine-glyoxylate transaminase / serine-pyruvate transaminase: PSYCG_05145.
* Alternative to step 5: Glyoxylate => Glycine. L-Alanine + Glyoxylate <=> Pyruvate + Glycine (R00369, EC 2.6.1.44). Catalysed by alanine-glyoxylate transaminase / serine-glyoxylate transaminase / serine-pyruvate transaminase: PSYCG_05145.
6. Glycine => L-Serine. 5,10-Methylenetetrahydrofolate + Glycine + H2O <=> Tetrahydrofolate + L-Serine (R00945, EC 2.1.2.1). Catalysed by glycine hydroxymethyltransferase: PSYCG_01840.
7. L-Serine + Glyoxylate <=> Hydroxypyruvate + Glycine (R00588, EC 2.6.1.45). Catalysed by alanine-glyoxylate transaminase / serine-glyoxylate transaminase / serine-pyruvate transaminase: PSYCG_05145.
8. Hydroxypyruvate => D-Glycerate. D-Glycerate + NAD+ <=> Hydroxypyruvate + NADH + H+ (R01388, EC 1.1.1.29). Catalysed by glycerate dehydrogenase: PSYCG_12375.
9. D-Glycerate => 3-Phospho-D-glycerate. Reaction R01514. No gene is listed for this step.
10. From the product of step 7: Glycine => Ammonia. Glycine + Tetrahydrofolate + NAD+ <=> 5,10-Methylenetetrahydrofolate + Ammonia + CO2 + NADH + H+ (R01221, EC 1.4.1.27). Catalysed by glycine cleavage system P protein (glycine dehydrogenase): PSYCG_04500; dihydrolipoyl dehydrogenase: PSYCG_00770, PSYCG_04350; glycine cleavage system T protein (aminomethyltransferase): gcvT (PSYCG_04515); glycine cleavage system H protein: PSYCG_04510.

Further reactions:
* Acetyl-CoA => Acetoacetyl-CoA. 2 Acetyl-CoA <=> CoA + Acetoacetyl-CoA (R00238, EC 2.3.1.9). Catalysed by acetyl-CoA C-acetyltransferase: PSYCG_01625, PSYCG_05585, PSYCG_08070.
* L-Aspartate + Glyoxylate => Glycine + Oxaloacetate. Glycine + Oxaloacetate <=> Glyoxylate + L-Aspartate (R00373, EC 2.6.1.35). Catalysed by glycine---oxaloacetate transaminase: PSYCG_05145.
* Glycine + Glyoxylate => D-erythro-3-Hydroxyaspartate. D-erythro-3-Hydroxyaspartate <=> Glycine + Glyoxylate (R09718, EC 4.1.3.41). Catalysed by 3-hydroxy-D-aspartate aldolase: PSYCG_05135.
* D-erythro-3-Hydroxyaspartate => Iminoaspartate. D-erythro-3-Hydroxyaspartate <=> Iminoaspartate + H2O (R13464, EC 4.2.1.184). Catalysed by (3S)-3-hydroxy-D-aspartate dehydratase: PSYCG_05140.
* Iminoaspartate => L-Aspartate. L-Aspartate + NAD+ <=> Iminoaspartate + NADH + H+ (R07410, EC 1.4.1.29). Catalysed by iminosuccinate reductase: PSYCG_05130.
* Glycolate => Glyoxylate. Glycolate + Acceptor <=> Glyoxylate + Reduced acceptor (R00476, EC 1.1.99.14). Catalysed by glycolate dehydrogenase FAD-linked subunit: PSYCG_10275; glycolate dehydrogenase FAD-binding subunit: glcE; glycolate dehydrogenase iron-sulfur subunit: glcF.
* Glycolate <=> Glyoxylate. Glycolate + NAD+ <=> Glyoxylate + NADH + H+ (R00717, EC 1.1.1.29). Catalysed by glycerate dehydrogenase: PSYCG_12375.
* L-Glutamate => L-Glutamine. ATP + L-Glutamate + Ammonia <=> ADP + Orthophosphate + L-Glutamine (R00253, EC 6.3.1.2). Catalysed by glutamine synthetase: PSYCG_04615, glnA (PSYCG_07545).
* D-Glycerate => 2-Phospho-D-glycerate. D-Glycerate + ATP <=> 2-Phospho-D-glycerate + ADP (R08572, EC 2.7.1.165). Catalysed by glycerate 2-kinase: PSYCG_05365.
* Acetate => Acetyl-CoA. ATP + Acetate + CoA <=> AMP + Diphosphate + Acetyl-CoA (R00235, EC 6.2.1.1). Catalysed by acetyl-CoA synthetase: PSYCG_01240, PSYCG_04700.
* N-Formylderivatives => Formate. 10-Formyltetrahydrofolate + H2O <=> Formate + Tetrahydrofolate (R00944, EC 3.5.1.10). Catalysed by formyltetrahydrofolate deformylase: PSYCG_10790.

The pathway described above: Glyoxylate and dicarboxylate metabolism - Psychrobacter sp. G
KEGG pathway pso00630
Class: Metabolism > Carbohydrate metabolism

Modules complete in this genome:
* Glyoxylate cycle (M00012)
* Glycine cleavage system (M00621)
